Monobactam biosynthesis - Coxiella endosymbiont of Amblyomma americanum
KEGG pathway cea00261
Organism: Coxiella endosymbiont of Amblyomma americanum (Prokaryotes > Bacteria > other Gammaproteobacteria > Coxiella)
Genes are placed on KEGG's reference pathway by orthology. The organism may not use every step.
Class: Metabolism > Biosynthesis of other secondary metabolites

## Reactions
  L-Aspartate => 4-Phospho-L-aspartate. ATP + L-Aspartate <=> ADP + 4-Phospho-L-aspartate (R00480, EC 2.7.2.4). Catalysed by aspartate kinase: Z664_02460.
  Pyruvate + L-Aspartate 4-semialdehyde => (2S,4S)-4-Hydroxy-2,3,4,5-tetrahydrodipicolinate. L-Aspartate 4-semialdehyde + Pyruvate <=> (2S,4S)-4-Hydroxy-2,3,4,5-tetrahydrodipicolinate + H2O (R10147, EC 4.3.3.7). Catalysed by 4-hydroxy-tetrahydrodipicolinate synthase: Z664_02760.
  (2S,4S)-4-Hydroxy-2,3,4,5-tetrahydrodipicolinate => 2,3,4,5-Tetrahydrodipicolinate. 2,3,4,5-Tetrahydrodipicolinate + NAD+ + H2O <=> (2S,4S)-4-Hydroxy-2,3,4,5-tetrahydrodipicolinate + NADH + H+ (R04198, EC 1.17.1.8). Catalysed by 4-hydroxy-tetrahydrodipicolinate reductase: Z664_00380.
  (2S,4S)-4-Hydroxy-2,3,4,5-tetrahydrodipicolinate => 2,3,4,5-Tetrahydrodipicolinate. 2,3,4,5-Tetrahydrodipicolinate + NADP+ + H2O <=> (2S,4S)-4-Hydroxy-2,3,4,5-tetrahydrodipicolinate + NADPH + H+ (R04199, EC 1.17.1.8). Catalysed by 4-hydroxy-tetrahydrodipicolinate reductase: Z664_00380.

## Other genes on the map
  Z664_02395: aspartate-semialdehyde dehydrogenase [K00133; EC 1.2.1.11]
